Reactions with no subsystem in Coraliomargarita akajimensis (strain DSM 45221 / IAM 15411 / JCM 23193 / KCTC 12865) (part 1 of 4)
Subsystem of Path2Models BMID000000141557, a genome-scale metabolic model of Coraliomargarita akajimensis (strain DSM 45221 / IAM 15411 / JCM 23193 / KCTC 12865). It holds 598 reactions and 451 genes.

1. Cystathionine L-homocysteine-lyase (deaminating) (MNXR14767_i), EC 4.4.1.8
   H2O + cystathionine ⇌ homocysteine zwitterion + NH4(+) + pyruvate  (intracellular)
   Genes: Caka_1644

2. MNXR24220_i, EC 1.7.2.2
   7 H(+) + nitrite + 6 a reduced cytochrome c552 ⇌ 6 an oxidized cytochrome c552 + NH4(+) + 2 H2O  (intracellular)
   Genes: MetaCyc_GI4D_2968_MONOMER

3. MNXR61471_i, EC 1.7.2.2
   7 H(+) + nitrite + 6 a reduced c-type cytochrome ⇌ NH4(+) + 2 H2O + 6 ferricytochrome c  (intracellular)
   Genes: MetaCyc_GI4D_2968_MONOMER

4. MNXR61914_i, EC 1.9.3.1
   2 H2O + 4 ferricytochrome c ⇌ 4 a reduced c-type cytochrome + dioxygen  (intracellular)
   Genes: MetaCyc_GI4D_26_MONOMER or MetaCyc_GI4D_656_MONOMER or MetaCyc_GI4D_658_MONOMER or MetaCyc_GI4D_25_MONOMER or MetaCyc_GI4D_657_MONOMER or MetaCyc_GI4D_1492_MONOMER

5. MNXR61449_i, EC 1.10.2.2
   2 a reduced c-type cytochrome + L-glutamine residue ⇌ an ubiquinol + 2 ferricytochrome c  (intracellular)

6. MNXR63900_i, EC 1.1.5.3
   L-glutamine residue + sn-glycerol 3-phosphate(2-) ⇌ an ubiquinol + glycerone phosphate  (intracellular)

7. MNXR62045_i, EC 1.6.5.3
   5 H(+) + NADH(2-) + L-glutamine residue ⇌ 4 H(+) + an ubiquinol + NAD(+)  (intracellular)
   Genes: MetaCyc_GI4D_1409_MONOMER or MetaCyc_GI4D_1544_MONOMER or MetaCyc_GI4D_2616_MONOMER or MetaCyc_GI4D_2624_MONOMER or MetaCyc_GI4D_2625_MONOMER or MetaCyc_GI4D_2627_MONOMER or MetaCyc_GI4D_2628_MONOMER

8. MNXR63912_i, EC 1.6.5.3, 1.6.5.9
   H(+) + NADH(2-) + L-glutamine residue ⇌ an ubiquinol + NAD(+)  (intracellular)
   Genes: MetaCyc_GI4D_1544_MONOMER or MetaCyc_GI4D_2624_MONOMER

9. MNXR63948_i, EC 1.3.5.2, 1.3.99.11
   (S)-dihydroorotate + L-glutamine residue ⇌ an ubiquinol + orotate  (intracellular)
   Genes: MetaCyc_GI4D_1163_MONOMER

10. MNXR63906_i, EC 1.10.3.-
   4 H(+) + 2 H2O + 2 L-glutamine residue ⇌ 4 H(+) + 2 an ubiquinol + dioxygen  (intracellular)
   Genes: MetaCyc_GI4D_2074_MONOMER or MetaCyc_GI4D_2075_MONOMER

11. MNXR62587_i, EC 1.10.3.10, 1.10.3.11
   5 H(+) + 2 H2O + 2 L-glutamine residue ⇌ 5 H(+) + 2 an ubiquinol + dioxygen  (intracellular)
   Genes: MetaCyc_GI4D_2074_MONOMER or MetaCyc_GI4D_2075_MONOMER

12. MNXR64189_i, EC 1.3.5.1
   succinate(2-) + L-glutamine residue ⇌ an ubiquinol + fumarate(2-)  (intracellular)
   Genes: MetaCyc_GI4D_1771_MONOMER

13. succinate:acceptor oxidoreductase (MNXR56677_i), EC 1.3.99.1
   AH2 + fumarate(2-) ⇌ succinate(2-) + an oxidized electron acceptor  (intracellular)
   Genes: Caka_1738 or Caka_1739 or Caka_1740 or MetaCyc_GI4D_1771_MONOMER or MetaCyc_GI4D_1944_MONOMER or MetaCyc_GI4D_1772_MONOMER

14. NADPH:acceptor oxidoreductase (MNXR56260_i), EC 1.6.99.1, 1.6.99.6
   H(+) + NADPH + an oxidized electron acceptor ⇌ AH2 + NADP(+)  (intracellular)
   Genes: MetaCyc_GI4D_93_MONOMER or MetaCyc_GI4D_2844_MONOMER or MetaCyc_GI4D_2846_MONOMER

15. MNXR58323_i, EC 1.14.19.-, 1.14.19.6
   2 H2O + linoleate + an oxidized electron acceptor ⇌ AH2 + oleate + dioxygen  (intracellular)
   Genes: MetaCyc_GI4D_1379_MONOMER

16. NADH:acceptor oxidoreductase (MNXR56309_i), EC 1.6.99.3, 1.6.99.5
   H(+) + NADH(2-) + an oxidized electron acceptor ⇌ AH2 + NAD(+)  (intracellular)
   Genes: MetaCyc_GI4D_2618_MONOMER or MetaCyc_GI4D_2623_MONOMER or MetaCyc_GI4D_2615_MONOMER or MetaCyc_GI4D_2617_MONOMER or MetaCyc_GI4D_2619_MONOMER or MetaCyc_GI4D_2621_MONOMER or MetaCyc_GI4D_2622_MONOMER or MetaCyc_GI4D_2626_MONOMER

17. AMP,sulfite:acceptor oxidoreductase (adenosine-5'-phosphosulfate-forming) (MNXR56711_i), EC 1.8.99.2
   2 H(+) + AMP + HSO(3)(-) + an oxidized electron acceptor ⇌ AH2 + adenosine 5'-phosphosulfate  (intracellular)
   Genes: MetaCyc_GI4D_813_MONOMER

18. MNXR63485_i, EC 1.97.1.3
   AH2 + poly(sulfide) macromolecule ⇌ poly(sulfide) macromolecule + hydrogen sulfide + an oxidized electron acceptor  (intracellular)
   Genes: MetaCyc_GI4D_19_MONOMER or MetaCyc_GI4D_68_MONOMER

19. MNXR37787_i
   H(+) + poly(sulfide) macromolecule ⇌ elemental sulfur + hydrogen sulfide  (intracellular)

20. MNXR24790_i
   elemental sulfur + glutathione ⇌ S-sulfanylglutathionate(1-)  (intracellular)

21. MNXR23095_i
   glutathione + intracellular S0 ⇌ S-sulfanylglutathionate(1-)  (intracellular)

22. MNXR37333_i
   2 H(+) + 2 S-sulfanylglutathionate(1-) ⇌ bisorganyltrisulfane + hydrogen sulfide  (intracellular)

23. MNXR63990_i, EC 2.8.1.8
   2 5'-deoxyadenosine + 2 L-methionine zwitterion + a [lipoyl-carrier protein] N6-lipoyl-L-lysine ⇌ 2 S-adenosyl-L-methionine + a [lipoyl-carrier protein] N6-octanoyl-L-lysine + 2 hydrogen sulfide  (intracellular)
   Genes: MetaCyc_GI4D_1499_MONOMER

24. MNXR63989_i, EC 2.3.1.181
   an octanoyl-[acp] + lipoylprotein ⇌ a [lipoyl-carrier protein] N6-octanoyl-L-lysine + holo-[acyl-carrier protein]  (intracellular)
   Genes: MetaCyc_GI4D_1498_MONOMER

25. MNXR62756_i, EC 2.3.1.-
   a [glycine-cleavage complex H protein] N6-octanoyl-L-lysine + lipoylprotein ⇌ a [lipoyl-carrier protein] N6-octanoyl-L-lysine + glycine cleavage system lipoyl carrier  (intracellular)

26. MNXR63877_i
   ATP + octanoate + lipoylprotein ⇌ diphosphate(3-) + AMP + a [lipoyl-carrier protein] N6-octanoyl-L-lysine  (intracellular)

27. diphosphate phosphohydrolase (MNXR4373_i), EC 3.6.1.1
   H(+) + 2 phosphate ⇌ diphosphate(3-) + H2O  (intracellular)
   Genes: MetaCyc_GI4D_2822_MONOMER

28. MNXR14612_i, EC 2.7.7.48, 2.7.7.6
   diphosphate(3-) + RNA ⇌ RNA + ribonucleoside triphosphate  (intracellular)
   Genes: MetaCyc_GI4D_1698_MONOMER or MetaCyc_GI4D_2761_MONOMER or MetaCyc_GI4D_2760_MONOMER

29. MNXR17217_i, EC 2.7.7.56, 2.7.7.8
   RNA + ribonucleoside diphosphate ⇌ RNA + phosphate  (intracellular)
   Genes: MetaCyc_GI4D_2717_MONOMER or MetaCyc_GI4D_3067_MONOMER

30. 2'-Deoxyribonucleoside triphosphate:oxydized-thioredoxin 2'-oxidoreductase (MNXR7456_i), EC 1.17.4.2
   thioredoxin + ribonucleoside triphosphate ⇌ thioredoxin disulfide + H2O + 2'-deoxyribonucleoside triphosphate  (intracellular)
   Genes: MetaCyc_GI4D_2390_MONOMER

31. Deoxynucleoside triphosphate:DNA deoxynucleotidyltransferase (MNXR59141_i), EC 2.7.7.31, 2.7.7.49, 2.7.7.7
   2'-deoxyribonucleoside triphosphate + DNA ⇌ diphosphate(3-) + DNA  (intracellular)
   Genes: MetaCyc_GI4D_127_MONOMER or MetaCyc_GI4D_128_MONOMER or MetaCyc_GI4D_269_MONOMER or MetaCyc_GI4D_2351_MONOMER or MetaCyc_GI4D_2468_MONOMER or MetaCyc_GI4D_935_MONOMER or MetaCyc_GI4D_1537_MONOMER or MetaCyc_GI4D_2091_MONOMER or MetaCyc_GI4D_2122_MONOMER

32. MNXR61655_i, EC 3.1.26.4
   H2O + a RNA-DNA hybrid ⇌ DNA + a nucleoside monophosphate  (intracellular)
   Genes: MetaCyc_GI4D_2750_MONOMER

33. MNXR37944_i, EC 3.1.13.1
   a tRNA precursor with a 5' extension and a long 3' trailer ⇌ a tRNA precursor with a 5' extension + a nucleoside monophosphate  (intracellular)
   Genes: MetaCyc_GI4D_1365_MONOMER

34. MNXR24308_i, EC 3.1.26.5
   a tRNA precursor with a 5' extension ⇌ a single-stranded RNA + an uncharged tRNA  (intracellular)

35. MNXR19665_i, EC 3.1.26.5
   a tRNA precursor with a 5' extension and a short 3' extension ⇌ a single-stranded RNA + a tRNA precursor with a short 3' extension  (intracellular)
   Genes: MetaCyc_GI4D_2517_MONOMER

36. MNXR19663_i, EC 3.1.26.3
   RNase III mRNA processing substrate ⇌ RNase III processing product mRNA + 2 a single-stranded RNA  (intracellular)
   Genes: MetaCyc_GI4D_853_MONOMER

37. MNXR38002_i, EC 3.1.13.5
   a tRNA precursor with a short 3' extension ⇌ an uncharged tRNA + a nucleoside monophosphate  (intracellular)
   Genes: MetaCyc_GI4D_2364_MONOMER

38. MNXR38000_i, EC 2.7.7.56
   ribonucleoside diphosphate + an uncharged tRNA ⇌ a tRNA precursor with a short 3' extension + phosphate  (intracellular)
   Genes: MetaCyc_GI4D_3067_MONOMER

39. MNXR37998_i, EC 3.1.13.1
   a tRNA precursor with a 5' extension and a long 3' trailer ⇌ a tRNA precursor with a 5' extension and a short 3' extension + a nucleoside monophosphate  (intracellular)
   Genes: MetaCyc_GI4D_1365_MONOMER

40. MNXR24313_i, EC 3.1.26.12
   a polycistronic tRNA precursor ⇌ a tRNA precursor with a 5' extension and a short 3' extension + a polycistronic tRNA precursor  (intracellular)

41. MNXR38001_i, EC 3.1.13.5
   a tRNA precursor with a 5' extension and a short 3' extension ⇌ a tRNA precursor with a 5' extension + a nucleoside monophosphate  (intracellular)
   Genes: MetaCyc_GI4D_2364_MONOMER

42. MNXR37999_i, EC 2.7.7.56
   ribonucleoside diphosphate + a tRNA precursor with a 5' extension ⇌ a tRNA precursor with a 5' extension and a short 3' extension + phosphate  (intracellular)
   Genes: MetaCyc_GI4D_3067_MONOMER

43. MNXR38004_i, EC 3.1.13.1
   a nucleoside monophosphate ⇌ mutated tRNA  (intracellular)
   Genes: MetaCyc_GI4D_1365_MONOMER

44. MNXR36848_i, EC 3.1.13.1
   a nucleoside monophosphate ⇌ RNase II degradation substrate mRNA  (intracellular)
   Genes: MetaCyc_GI4D_1365_MONOMER

45. MNXR61670_i, EC 3.1.4.1
   H2O + oligonucleotide ⇌ a nucleoside monophosphate + oligonucleotide  (intracellular)
   Genes: MetaCyc_GI4D_2689_MONOMER

46. MNXR61637_i, EC 3.1.11.6
   H2O + single-stranded DNA ⇌ a single-stranded oligodeoxyribonucleotide + a nucleoside monophosphate  (intracellular)
   Genes: MetaCyc_GI4D_1060_MONOMER or MetaCyc_GI4D_1115_MONOMER

47. MNXR61640_i, EC 3.1.13.5
   a nucleoside monophosphate + polynucleotide ⇌ a tRNA precursor  (intracellular)
   Genes: MetaCyc_GI4D_2364_MONOMER

48. MNXR62054_i, EC 3.6.1.9
   H2O + a dinucleotide (nucleic acid) ⇌ 2 H(+) + 2 a nucleoside monophosphate  (intracellular)
   Genes: MetaCyc_GI4D_56_MONOMER or MetaCyc_GI4D_1233_MONOMER

49. MNXR37948_i, EC 3.1.11.-
   DNA ⇌ a nucleoside monophosphate  (intracellular)
   Genes: MetaCyc_GI4D_127_MONOMER

50. MNXR36946_i, EC 3.6.1.19
   H2O + ribonucleoside triphosphate ⇌ H(+) + diphosphate(3-) + a nucleoside monophosphate  (intracellular)
   Genes: MetaCyc_GI4D_3093_MONOMER

51. MNXR62640_i, EC 2.5.1.3
   2 H(+) + 2-Methyl-4-amino-5-hydroxymethylpyrimidine diphosphate + 2-(2-carboxy-4-methylthiazol-5-yl)ethyl phosphate ⇌ diphosphate(3-) + CO(2) + thiamine(1+) monophosphate(2-)  (intracellular)
   Genes: MetaCyc_GI4D_2743_MONOMER

52. 3-methyl-2-oxobutanoate:[dihydrolipoyllysine-residue (2-methylpropanoyl)transferase] lipoyllysine 2-oxidoreductase (decarboxylating, acceptor-2-methylpropanoylating) (MNXR48459_i), EC 1.2.4.4
   H(+) + 3-methyl-2-oxobutanoate + Enzyme N6-(lipoyl)lysine ⇌ CO(2) + [Dihydrolipoyllysine-residue (2-methylpropanoyl)transferase] S-(2-methylpropanoyl)dihydrolipoyllysine  (intracellular)
   Genes: Caka_2205

53. (S)-3-Methyl-2-oxopentanoate:[dihydrolipoyllysine-residue (2-methylpropanoyl)transferase] lipoyllysine 2-oxidoreductase (decarboxylating, acceptor-2-methylpropanoylating) (MNXR48658_i), EC 1.2.4.4
   H(+) + (S)-3-methyl-2-oxovalerate + Enzyme N6-(lipoyl)lysine ⇌ CO(2) + [Dihydrolipoyllysine-residue (2-methylpropanoyl)transferase] S-(2-methylbutanoyl)dihydrolipoyllysine  (intracellular)
   Genes: Caka_2205

54. 4-methyl-2-oxopentanoate:[dihydrolipoyllysine-residue (2-methylpropanoyl)transferase] lipoyllysine 2-oxidoreductase (decarboxylating, acceptor-2-methylpropanoylating) (MNXR48460_i), EC 1.2.4.4
   H(+) + 4-methyl-2-oxopentanoate + Enzyme N6-(lipoyl)lysine ⇌ CO(2) + [Dihydrolipoyllysine-residue (2-methylpropanoyl)transferase] S-(3-methylbutanoyl)dihydrolipoyllysine  (intracellular)
   Genes: Caka_2205

55. pyruvate:NAD+ 2-oxidoreductase (CoA-acetylating) (MNXR4132_i), EC 1.2.1.-, 1.2.1.51, 1.2.4.1, 1.8.1.4, 2.3.1.12
   CoA + pyruvate + NAD(+) ⇌ NADH(2-) + CO(2) + acetyl-CoA(4-)  (intracellular)
   Genes: Caka_1093 or Caka_2091 or Caka_2174 or Caka_2175 or Caka_2176 or Caka_2455 or MetaCyc_GI4D_1102_MONOMER

56. Acetyl-CoA:carbon-dioxide ligase (ADP-forming) (MNXR48676_i), EC 6.4.1.2
   acetyl-CoA(4-) + Carboxybiotin-carboxyl-carrier protein ⇌ malonyl-CoA(5-) + Holo-[carboxylase]  (intracellular)
   Genes: Caka_1442 or Caka_1863 or Caka_1864 or Caka_1971

57. biotin-carboxyl-carrier-protein:carbon-dioxide ligase (ADP-forming) (MNXR48675_i), EC 6.3.4.14
   ATP + bicarbonate + Holo-[carboxylase] ⇌ Carboxybiotin-carboxyl-carrier protein + ADP + phosphate  (intracellular)
   Genes: Caka_1864 or Caka_1442 or Caka_1863 or Caka_1971

58. MNXR61851_i, EC 2.3.1.9
   CoA + acetoacetyl-CoA ⇌ 2 acetyl-CoA(4-)  (intracellular)

59. MNXR63000_i
   H(+) + CoA + H2O + N-acetylglutaminylglutamine ⇌ acetyl-CoA(4-) + 2 L-glutamine zwitterion  (intracellular)

60. MNXR61852_i, EC 6.4.1.2
   H(+) + ADP + phosphate + malonyl-CoA ⇌ acetyl-CoA(4-) + ATP + bicarbonate  (intracellular)
   Genes: MetaCyc_GI4D_1902_MONOMER or MetaCyc_GI4D_1903_MONOMER or MetaCyc_GI4D_1469_MONOMER

61. MNXR62080_i, EC 6.4.1.3
   H(+) + ADP + phosphate + (S)-methylmalonyl-CoA ⇌ ATP + bicarbonate + propanoyl-CoA  (intracellular)
   Genes: MetaCyc_GI4D_806_MONOMER

62. MNXR6776_i, EC 4.1.1.31
   oxaloacetate + phosphate ⇌ bicarbonate + phosphoenolpyruvate  (intracellular)
   Genes: MetaCyc_GI4D_1488_MONOMER

63. R07641 (MNXR1067_i), EC 6.3.4.16, 6.3.5.5
   2 H(+) + carbamoyl phosphate(2-) + 2 ADP + phosphate ⇌ NH4(+) + 2 ATP + bicarbonate  (intracellular)
   Genes: MetaCyc_GI4D_2018_MONOMER or MetaCyc_GI4D_2551_MONOMER

64. MNXR20175_i, EC 6.3.4.14
   H(+) + a carboxylated-biotinylated [BCCP dimer] + ADP + phosphate ⇌ ATP + bicarbonate + a biotinylated [BCCP dimer]  (intracellular)
   Genes: MetaCyc_GI4D_1903_MONOMER

65. MNXR22361_i, EC 6.4.1.-
   H(+) + 3-oxo-24-(isopropanoyl)-cholest-4,24-dien-26-oyl-CoA + ADP + phosphate ⇌ 3-oxo-24-ethyl-cholest-4,24-dien-26-oyl-CoA + ATP + bicarbonate  (intracellular)

66. MNXR62687_i, EC 1.3.99.-
   3-oxo-24-ethyl-cholest-4,24-dien-26-oyl-CoA + AH2 ⇌ 3-oxo-24-ethyl-cholest-4-en-26-oyl-CoA + an oxidized electron acceptor  (intracellular)

67. MNXR22363_i, EC 6.2.1.-
   2 H(+) + 3-oxo-24-ethyl-cholest-4-en-26-oate + CoA + ATP ⇌ 3-oxo-24-ethyl-cholest-4-en-26-oyl-CoA + diphosphate(3-) + AMP  (intracellular)

68. MNXR62641_i, EC 2.5.1.3
   2 H(+) + 2-Methyl-4-amino-5-hydroxymethylpyrimidine diphosphate + (R,Z)- 2-(2-carboxy-4-methylthiazol-5(2H)-ylidene)ethyl phosphate ⇌ diphosphate(3-) + CO(2) + thiamine(1+) monophosphate(2-)  (intracellular)
   Genes: MetaCyc_GI4D_2743_MONOMER

69. 2-Oxoglutarate dehydrogenase complex (MNXR595_i), EC 1.2.1.52, 1.2.4.2, 1.8.1.4, 2.3.1.61
   CoA + 2-oxoglutarate + NAD(+) ⇌ NADH(2-) + CO(2) + succinyl-CoA(5-)  (intracellular)
   Genes: Caka_1091 or Caka_1092 or Caka_1093 or Caka_2455

70. 2-oxoglutarate:[dihydrolipoyllysine-residue succinyltransferase]-lipoyllysine 2-oxidoreductase (decarboxylating, acceptor-succinylating) (MNXR48458_i), EC 1.2.4.2
   2 H(+) + 2-oxoglutarate + Enzyme N6-(lipoyl)lysine ⇌ CO(2) + [Dihydrolipoyllysine-residue succinyltransferase] S-succinyldihydrolipoyllysine  (intracellular)
   Genes: Caka_1091 or Caka_1092 or Caka_1093 or Caka_2455

71. RXN-13158.c (MNXR5662_i), EC 1.1.1.85
   NAD(+) + (2R,3S)-3-isopropylmalate(2-) ⇌ NADH(2-) + CO(2) + 4-methyl-2-oxopentanoate  (intracellular)
   Genes: Caka_0187 or MetaCyc_GI4D_187_MONOMER

72. MNXR64047_i, EC 2.3.1.41
   a cis-delta13-C32:1-[acp] + a malonyl-[acp] ⇌ a cis-delta15-3-oxo-C34:1-[acp] + CO(2) + holo-[acyl-carrier protein]  (intracellular)
   Genes: MetaCyc_GI4D_3005_MONOMER

73. MNXR64051_i, EC 1.1.1.100
   H(+) + a cis-delta15-3-oxo-C34:1-[acp] + NADPH ⇌ a cis-delta15-3-hydroxyC34:1-[acp] + NADP(+)  (intracellular)
   Genes: MetaCyc_GI4D_1343_MONOMER

74. NADPH2:quinone oxidoreductase (MNXR35716_i), EC 1.6.5.5
   a quinone + NADPH ⇌ NADP(+) + semiquinone  (intracellular)
   Genes: MetaCyc_GI4D_2859_MONOMER

75. NADPH:quinone oxidoreductase (MNXR60400_i), EC 1.6.5.10, 1.6.5.2
   H(+) + a quinone + NADPH ⇌ a quinol + NADP(+)  (intracellular)
   Genes: MetaCyc_GI4D_93_MONOMER or MetaCyc_GI4D_2844_MONOMER or MetaCyc_GI4D_2846_MONOMER or MetaCyc_GI4D_2859_MONOMER

76. MNXR37177_i, EC 1.1.5.4
   a quinone + (S)-malate ⇌ a quinol + oxaloacetate  (intracellular)
   Genes: MetaCyc_GI4D_2858_MONOMER or MetaCyc_GI4D_2859_MONOMER or MetaCyc_GI4D_2914_MONOMER

77. citrate oxaloacetate-lyase (forming acetate from the pro-S carboxymethyl group of citrate) (MNXR1171_i), EC 4.1.3.6
   citrate ⇌ acetate + oxaloacetate  (intracellular)
   Genes: Caka_0095 or Caka_2362

78. O3-acetyl-L-serine:thiosulfate 2-amino-2-carboxyethyltransferase (reducing, L-cysteine-forming) (MNXR15807_i), EC 2.5.1.47, 2.5.1.49, 4.2.99.8
   H(+) + thioredoxin + trioxidosulfanidosulfate(1-) + O-acetyl-L-serine zwitterion ⇌ thioredoxin disulfide + acetate + L-cysteine zwitterion + HSO(3)(-)  (intracellular)
   Genes: Caka_1891 or Caka_2589

79. O-acetyl-L-homoserine:methanethiol 3-amino-3-carboxypropyltransferase (MNXR585_i), EC 2.5.1.49, 4.2.99.10
   H(+) + acetate + L-methionine zwitterion ⇌ methanethiol + O-acetyl-L-homoserine zwitterion  (intracellular)
   Genes: MetaCyc_GI4D_2182_MONOMER or MetaCyc_GI4D_2636_MONOMER

80. RXN-14007
   1-methylthio-xylulose 5-phosphate: C6H11O7PS + 2 H(+) ⇌ 1-deoxy-D-xylulose 5-phosphate(2-) + methanethiol  (intracellular)

81. R07464 (MNXR17318_i)
   4-methyl-5-(2-phosphonatooxyethyl)thiazole(2-) ⇌ C15815 + 1-deoxy-D-xylulose 5-phosphate(2-) + L-tyrosine zwitterion  (intracellular)
   Genes: Caka_2696 or Caka_2698

82. R07465 (MNXR17319_i)
   2-iminoacetate + C15815 + L-tyrosine zwitterion ⇌ 4-methyl-5-(2-phosphonatooxyethyl)thiazole(2-)  (intracellular)
   Genes: Caka_2696

83. MNXR62832_i, EC 3.1.1.53
   H2O + N-acetyl-9-O-acetylneuraminate ⇌ H(+) + acetate + N-acetylneuraminate  (intracellular)
   Genes: MetaCyc_GI4D_465_MONOMER or MetaCyc_GI4D_1015_MONOMER

84. MNXR62831_i, EC 3.1.1.53
   H2O + N-acetyl-4-O-acetylneuraminate ⇌ H(+) + acetate + N-acetylneuraminate  (intracellular)
   Genes: MetaCyc_GI4D_465_MONOMER or MetaCyc_GI4D_1015_MONOMER

85. O3-Acetyl-L-serine acetate-lyase (adding hydrogen sulfide) (MNXR15376_i), EC 2.5.1.47
   2 H(+) + acetate + L-selenocysteine zwitterion ⇌ H(+) + O-acetyl-L-serine zwitterion + hydrogen selenide  (intracellular)
   Genes: MetaCyc_GI4D_1931_MONOMER

86. MNXR62703_i
   H(+) + NADPH + glutathioselenol(1-) ⇌ NADP(+) + glutathione + hydrogen selenide  (intracellular)

87. MNXR62701_i
   H(+) + NADPH + selenodiglutathione(2-) ⇌ H(+) + NADP(+) + glutathione + glutathioselenol(1-)  (intracellular)

88. MNXR62674_i, EC 1.8.4.9
   3 H(+) + selenous acid + AMP + glutathione disulfide(2-) ⇌ 2 H(+) + adenosine 5'-phosphoselenate + 2 glutathione  (intracellular)

89. MNXR62581_i, EC 1.6.5.2
   H(+) + plastoquinone-9 + NADPH ⇌ plastoquinol-9 + NADP(+)  (intracellular)

90. MNXR26753_i, EC 1.10.3.9
   2 plastoquinol-9 + dioxygen ⇌ 2 plastoquinone-9 + 2 H2O + 4 hnu  (intracellular)
   Genes: MetaCyc_GI4D_1544_MONOMER or MetaCyc_GI4D_2624_MONOMER

91. primary_alcohol:NADP+ oxidoreductase (MNXR14636_i), EC 1.1.1.2, 1.1.1.71
   H(+) + aldehyde + NADPH ⇌ NADP(+) + a primary alcohol  (intracellular)
   Genes: MetaCyc_GI4D_2838_MONOMER

92. MNXR61450_i, EC 1.11.1.15
   [protein]-disulfide + H2O + a primary alcohol ⇌ alkyl hydroperoxide + 2 peptidyl-cysteine  (intracellular)
   Genes: MetaCyc_GI4D_2937_MONOMER

93. MNXR63926_i, EC 1.11.1.15
   thioredoxin + alkyl hydroperoxide ⇌ thioredoxin disulfide + H2O + a primary alcohol  (intracellular)
   Genes: MetaCyc_GI4D_2937_MONOMER

94. MNXR61891_i, EC 3.2.1.31
   acceptor beta-D-glucuronoside + H2O ⇌ a primary alcohol + D-glucuronate  (intracellular)

95. alpha-L-fucoside fucohydrolase (MNXR56524_i), EC 3.2.1.51
   H2O + alpha-L-fucoside ⇌ L-fucose + a primary alcohol  (intracellular)
   Genes: MetaCyc_GI4D_74_MONOMER or MetaCyc_GI4D_509_MONOMER or MetaCyc_GI4D_524_MONOMER or MetaCyc_GI4D_525_MONOMER or MetaCyc_GI4D_532_MONOMER or MetaCyc_GI4D_560_MONOMER or MetaCyc_GI4D_796_MONOMER or MetaCyc_GI4D_983_MONOMER

96. phosphate-monoester phosphohydrolase (MNXR56440_i), EC 3.1.3.1, 3.1.3.2
   a primary alcohol + phosphate ⇌ phosphate monoester (0) + H2O  (intracellular)
   Genes: MetaCyc_GI4D_2227_MONOMER or MetaCyc_GI4D_434_MONOMER or MetaCyc_GI4D_932_MONOMER

97. alkane,reduced-flavoprotein:oxygen oxidoreductase (RH-hydroxylating) (MNXR59606_i), EC 1.14.14.1
   H2O + an oxidized flavoprotein + a primary alcohol ⇌ a reduced flavoprotein + A + dioxygen  (intracellular)
   Genes: MetaCyc_GI4D_901_MONOMER

98. MNXR19333_i, EC 1.13.12.16
   nitroethane + dioxygen ⇌ nitrite + acetaldehyde + MNXM9214_i  (intracellular)
   Genes: MetaCyc_GI4D_2806_MONOMER

99. MNXR1047_i, EC 1.11.1.6
   2 H2O + acetaldehyde ⇌ hydrogen peroxide + ethanol  (intracellular)
   Genes: MetaCyc_GI4D_30_MONOMER

100. MNXR23435_i, EC 3.1.3.1
   ethanol + phosphate ⇌ ethyl phosphate(2-) + H2O  (intracellular)
   Genes: MetaCyc_GI4D_434_MONOMER or MetaCyc_GI4D_932_MONOMER

101. MNXR62049_i, EC 1.9.6.1
   nitrite + ferricytochrome ⇌ nitrate + ferrocytochrome  (intracellular)

102. MNXR37831_i
   3 H2O + isobutyryl-CoA + 2 a malonyl-[acp] ⇌ CoA + 4 dioxygen + 8-methylnonenoate + 2 holo-[acyl-carrier protein]  (intracellular)
   Genes: MetaCyc_GI4D_2791_MONOMER

103. MNXR64038_i, EC 2.3.1.41
   a cis-docos-3-enoyl-[acp] + a malonyl-[acp] ⇌ a cis-delta5-3-oxo-C24:1-[acp] + CO(2) + holo-[acyl-carrier protein]  (intracellular)
   Genes: MetaCyc_GI4D_3005_MONOMER

104. MNXR64080_i, EC 1.1.1.100
   H(+) + a cis-delta5-3-oxo-C24:1-[acp] + NADPH ⇌ a cis-delta5-3-hydroxyC24:1-[acp] + NADP(+)  (intracellular)

105. MNXR23874_i, EC 1.1.1.100
   H(+) + NADPH + a 3-oxo-dodecanoyl-[acp] ⇌ a (R)-3-hydroxydodecanoyl-[acp] + NADP(+)  (intracellular)
   Genes: MetaCyc_GI4D_1343_MONOMER or MetaCyc_GI4D_2791_MONOMER

106. MNXR23875_i, EC 4.2.1.59
   H2O + a trans dodec-2-enoyl-[acp] ⇌ a (R)-3-hydroxydodecanoyl-[acp]  (intracellular)
   Genes: MetaCyc_GI4D_2791_MONOMER

107. RXN-14014
   (4S)-4-hydroxy-2,3,4,5-tetrahydro-(2S)-dipicolinate + NADPH + H(+) ⇌ (S)-2,3,4,5-tetrahydrodipicolinate(2-) + NADP(+) + H2O  (intracellular)
   Genes: MetaCyc_GI4D_1462_MONOMER

108. MNXR23871_i, EC 1.1.1.100
   H(+) + NADPH + a 3-oxo-decanoyl-[acp] ⇌ NADP(+) + an (R)-3-hydroxydecanoyl-[acp]  (intracellular)
   Genes: MetaCyc_GI4D_1343_MONOMER or MetaCyc_GI4D_2791_MONOMER

109. MNXR20342_i, EC 4.2.1.59
   H2O + a trans-Δ2-decenoyl-[acp] ⇌ an (R)-3-hydroxydecanoyl-[acp]  (intracellular)
   Genes: MetaCyc_GI4D_1943_MONOMER

110. MNXR23868_i, EC 1.1.1.100
   H(+) + NADPH + a 3-oxo-octanoyl-[acp] ⇌ a (R)-3-hydroxyoctanoyl-[acp] + NADP(+)  (intracellular)
   Genes: MetaCyc_GI4D_1343_MONOMER or MetaCyc_GI4D_2791_MONOMER

111. MNXR20007_i, EC 4.2.1.59
   H2O + a trans oct-2-enoyl-[acp] ⇌ a (R)-3-hydroxyoctanoyl-[acp]  (intracellular)
   Genes: MetaCyc_GI4D_2791_MONOMER

112. MNXR23878_i, EC 1.1.1.100
   H(+) + NADPH + a 3-oxo-myristoyl-[acp] ⇌ NADP(+) + an (3R)-3-hydroxymyristoyl-[acp]  (intracellular)
   Genes: MetaCyc_GI4D_1343_MONOMER or MetaCyc_GI4D_2791_MONOMER

113. MNXR23879_i, EC 4.2.1.59
   H2O + a trans tetradec-2-enoyl-[acp] ⇌ an (3R)-3-hydroxymyristoyl-[acp]  (intracellular)

114. MNXR38095_i, EC 2.3.1.129
   UDP-N-acetyl-alpha-D-glucosamine(2-) + an (3R)-3-hydroxymyristoyl-[acp] ⇌ UDP-3-O-[(3R)-3-hydroxytetradecanoyl]-N-acetyl-alpha-D-glucosamine + holo-[acyl-carrier protein]  (intracellular)
   Genes: MetaCyc_GI4D_872_MONOMER or MetaCyc_GI4D_1641_MONOMER

115. MNXR61508_i, EC 2.3.1.41
   CO(2) + a 3-oxoacyl-[acp] + holo-[acyl-carrier protein] ⇌ a malonyl-[acp] + acyl-[acyl-carrier protein]  (intracellular)
   Genes: MetaCyc_GI4D_1341_MONOMER or MetaCyc_GI4D_1889_MONOMER or MetaCyc_GI4D_3005_MONOMER

116. MNXR47463_i, EC 2.3.1.41
   CO(2) + an acetoacetyl-[acp] + holo-[acyl-carrier protein] ⇌ acetyl-[acyl-carrier protein] + a malonyl-[acp]  (intracellular)
   Genes: MetaCyc_GI4D_1889_MONOMER or MetaCyc_GI4D_1941_MONOMER or MetaCyc_GI4D_2791_MONOMER

117. MNXR62017_i, EC 2.3.1.39
   H(+) + holo-[acyl-carrier protein] + malonyl-CoA ⇌ CoA + a malonyl-[acp]  (intracellular)
   Genes: MetaCyc_GI4D_767_MONOMER or MetaCyc_GI4D_2791_MONOMER

118. MNXR19386_i, EC 2.3.1.180
   CoA + CO(2) + an acetoacetyl-[acp] ⇌ acetyl-CoA(4-) + a malonyl-[acp]  (intracellular)
   Genes: MetaCyc_GI4D_1941_MONOMER or MetaCyc_GI4D_2414_MONOMER

119. MNXR62388_i, EC 2.3.1.180
   a 3-oxo-glutaryl-[acp] methyl ester + CoA + CO(2) ⇌ a malonyl-[acp] + malonyl-CoA methyl ester  (intracellular)
   Genes: MetaCyc_GI4D_2414_MONOMER

120. MNXR36778_i, EC 2.3.1.179
   a 3-oxo-cis-vaccenoyl-[acp] + CO(2) + holo-[acyl-carrier protein] ⇌ a palmitoleoyl-[acp] + a malonyl-[acp]  (intracellular)

121. MNXR37888_i, EC 3.1.2.14
   H2O + a palmitoleoyl-[acp] ⇌ H(+) + holo-[acyl-carrier protein] + palmitoleate  (intracellular)

122. MNXR62757_i, EC 2.3.1.181
   holo-[acyl-carrier protein] + a [glycine-cleavage complex H protein] N6-octanoyl-L-lysine ⇌ an octanoyl-[acp] + glycine cleavage system lipoyl carrier  (intracellular)
   Genes: MetaCyc_GI4D_1498_MONOMER

123. MNXR23869_i, EC 1.3.1.39
   H(+) + NADPH + a trans oct-2-enoyl-[acp] ⇌ NADP(+) + an octanoyl-[acp]  (intracellular)
   Genes: MetaCyc_GI4D_2791_MONOMER

124. MNXR23950_i, EC 1.3.1.9
   H(+) + NADH(2-) + a trans oct-2-enoyl-[acp] ⇌ an octanoyl-[acp] + NAD(+)  (intracellular)

125. MNXR37882_i, EC 2.3.1.41
   CO(2) + a 3-oxo-decanoyl-[acp] + holo-[acyl-carrier protein] ⇌ an octanoyl-[acp] + a malonyl-[acp]  (intracellular)
   Genes: MetaCyc_GI4D_3005_MONOMER

126. MNXR63794_i, EC 2.3.1.41
   H(+) + an octanoyl-[acp] + malonyl-CoA ⇌ CoA + CO(2) + a 3-oxo-decanoyl-[acp]  (intracellular)
   Genes: MetaCyc_GI4D_1341_MONOMER or MetaCyc_GI4D_1889_MONOMER or MetaCyc_GI4D_2791_MONOMER or MetaCyc_GI4D_3005_MONOMER

127. MNXR63793_i, EC 2.3.1.41
   H(+) + a hexanoyl-[acp] + malonyl-CoA ⇌ CoA + CO(2) + a 3-oxo-octanoyl-[acp]  (intracellular)
   Genes: MetaCyc_GI4D_1341_MONOMER or MetaCyc_GI4D_1889_MONOMER or MetaCyc_GI4D_2791_MONOMER or MetaCyc_GI4D_3005_MONOMER

128. MNXR37881_i, EC 2.3.1.41
   CO(2) + a 3-oxo-octanoyl-[acp] + holo-[acyl-carrier protein] ⇌ a malonyl-[acp] + a hexanoyl-[acp]  (intracellular)
   Genes: MetaCyc_GI4D_3005_MONOMER

129. MNXR37931_i
   a cis-Δ3-decenoyl-[acp] + a malonyl-[acp] ⇌ a 3-oxo-cis-Δ5-dodecenoyl-[acp] + CO(2) + holo-[acyl-carrier protein]  (intracellular)
   Genes: MetaCyc_GI4D_1341_MONOMER or MetaCyc_GI4D_1941_MONOMER

130. MNXR24130_i, EC 1.1.1.100
   H(+) + a 3-oxo-cis-Δ5-dodecenoyl-[acp] + NADPH ⇌ a 3R-hydroxy cis Δ5-dodecenoyl-[acp] + NADP(+)  (intracellular)
   Genes: MetaCyc_GI4D_1343_MONOMER

131. MNXR24131_i, EC 4.2.1.59
   a trans-Δ3-cis-Δ5-dodecenoyl-[acp] + H2O ⇌ a 3R-hydroxy cis Δ5-dodecenoyl-[acp]  (intracellular)
   Genes: MetaCyc_GI4D_1642_MONOMER

132. MNXR23862_i, EC 1.3.1.39
   H(+) + NADPH + a crotonyl-[acp] ⇌ NADP(+) + a butyryl-[acp]  (intracellular)
   Genes: MetaCyc_GI4D_2791_MONOMER

133. MNXR23948_i, EC 1.3.1.9
   H(+) + NADH(2-) + a crotonyl-[acp] ⇌ a butyryl-[acp] + NAD(+)  (intracellular)

134. MNXR63792_i, EC 2.3.1.41
   H(+) + a butyryl-[acp] + malonyl-CoA ⇌ CoA + CO(2) + a 3-oxo-hexanoyl-[acp]  (intracellular)
   Genes: MetaCyc_GI4D_1341_MONOMER or MetaCyc_GI4D_1889_MONOMER or MetaCyc_GI4D_2791_MONOMER or MetaCyc_GI4D_3005_MONOMER

135. MNXR23864_i, EC 1.1.1.100
   H(+) + NADPH + a 3-oxo-hexanoyl-[acp] ⇌ an (R)-3-hydroxyhexanoyl-[acp] + NADP(+)  (intracellular)

136. MNXR23865_i, EC 4.2.1.59
   H2O + a trans hex-2-enoyl-[acp] ⇌ an (R)-3-hydroxyhexanoyl-[acp]  (intracellular)
   Genes: MetaCyc_GI4D_2791_MONOMER

137. MNXR23872_i, EC 1.3.1.39
   H(+) + NADPH + a trans-Δ2-decenoyl-[acp] ⇌ NADP(+) + a decanoyl-[acp]  (intracellular)
   Genes: MetaCyc_GI4D_2791_MONOMER

138. MNXR23951_i, EC 1.3.1.9
   H(+) + NADH(2-) + a trans-Δ2-decenoyl-[acp] ⇌ a decanoyl-[acp] + NAD(+)  (intracellular)

139. MNXR37883_i, EC 2.3.1.41
   CO(2) + a 3-oxo-dodecanoyl-[acp] + holo-[acyl-carrier protein] ⇌ a decanoyl-[acp] + a malonyl-[acp]  (intracellular)
   Genes: MetaCyc_GI4D_3005_MONOMER

140. MNXR63795_i, EC 2.3.1.41
   H(+) + a decanoyl-[acp] + malonyl-CoA ⇌ CoA + CO(2) + a 3-oxo-dodecanoyl-[acp]  (intracellular)
   Genes: MetaCyc_GI4D_1341_MONOMER or MetaCyc_GI4D_1889_MONOMER or MetaCyc_GI4D_2791_MONOMER or MetaCyc_GI4D_3005_MONOMER

141. MNXR61943_i, EC 2.3.1.85
   H(+) + acetyl-CoA(4-) + NADPH + malonyl-CoA ⇌ CoA + CO(2) + oleate + NADP(+)  (intracellular)
   Genes: MetaCyc_GI4D_2791_MONOMER

142. MNXR61944_i, EC 2.3.1.86
   H(+) + NADH(2-) + acetyl-CoA(4-) + NADPH + malonyl-CoA ⇌ CoA + CO(2) + acyl-CoA + NADP(+) + NAD(+)  (intracellular)
   Genes: MetaCyc_GI4D_2791_MONOMER

143. MNXR24817_i, EC 1.3.1.44
   H(+) + NADH(2-) + a trans-2-enoyl-CoA ⇌ acyl-CoA + NAD(+)  (intracellular)
   Genes: MetaCyc_GI4D_1597_MONOMER

144. L-Histidinol:NAD+ oxidoreductase (MNXR2968_i), EC 1.1.1.23
   3 H(+) + 2 NADH(2-) + L-histidine zwitterion ⇌ L-histidinol(1+) + H2O + 2 NAD(+)  (intracellular)
   Genes: Caka_2357 or MetaCyc_GI4D_2399_MONOMER

145. Secondary_alcohol:NAD+ oxidoreductase (MNXR8926_i), EC 1.1.1.1, 1.1.1.-
   H(+) + NADH(2-) + ketone ⇌ a secondary alcohol + NAD(+)  (intracellular)
   Genes: MetaCyc_GI4D_2838_MONOMER